Tyrosine metabolism in an organism or community that the file does not name
Subsystem of target_model_Cluster25_nrps_ladderane_arylpolyene (kaist-sbml/gem), a genome-scale metabolic model of an organism or community that the file does not name. It holds 5 reactions and 1 gene.

1. 5,6-dihydroxyindole:oxygen oxidoreductase (R04884)
   2 Indole-5,6-quinone + 2 H2O <=> 2 5,6-Dihydroxyindole + O2  (cytoplasm)
   Genes: SAP1_RS06205

2. L-Tyrosine:oxygen oxidoreductase (R00731)
   L-dopa zwitterion + H2O <=> O2 + L-Tyrosine  (cytoplasm)
   Genes: SAP1_RS06205

3. L-Tyrosine,L-dopa:oxygen oxidoreductase (R02078)
   L-Tyrosine + O2 <=> L-dopaquinone zwitterion + L-dopa zwitterion + H2O  (cytoplasm)
   Genes: SAP1_RS06205

4. 3,4-dihydroxy-L-phenylalanine:oxygen oxidoreductase (R00045)
   2 L-dopa zwitterion + O2 <=> 2 H2O + 2 L-dopaquinone zwitterion  (cytoplasm)
   Genes: SAP1_RS06205

5. 1,2-benzenediol:oxygen oxidoreductase (R00031)
   O2 + 2 L-Tyrosine <=> 2 L-dopa zwitterion  (cytoplasm)
   Genes: SAP1_RS06205